# Exopolysaccharide biosynthesis - Methanosarcina siciliae HI350
KEGG pathway msz00543
Organism: Methanosarcina siciliae HI350 (Prokaryotes > Archaea > Methanobacteriota > Methanosarcina)
Projected from a reference pathway through KEGG orthologs, so not all of it need apply to this organism.
Class: Metabolism > Glycan biosynthesis and metabolism

Genes
* MSSIH_2387: 4-alpha-L-fucosyltransferase [K12582; EC 2.4.1.325]
* MSSIH_1317: hypothetical protein [K11936; EC 2.4.1.-]
* MSSIH_1437: Serine acetyltransferase [K00640; EC 2.3.1.30]
* MSSIH_2032: serine O-acetyltransferase [K00640; EC 2.3.1.30]
* MSSIH_1637: serine O-acetyltransferase [K00640; EC 2.3.1.30]
